A KEGG organism pathway
Organism: Bacillus sp. NSP9.1 (Prokaryotes > Bacteria > Bacilli > Bacillus)
Projected from a reference pathway through KEGG orthologs, so not all of it need apply to this organism.
Only part of this genome's gene assignments is listed here.

Reactions:
Anthraniloyl-CoA => 2-Methylquinolin-4-ol. Anthraniloyl-CoA + 2 Malonyl-CoA <=> 2-Methylquinolin-4-ol + 3 CO2 + 3 CoA (R12049, EC 2.3.1.-). Catalysed by acyl carrier protein: acpP (M654_010905).

This pathway is Biosynthesis of various antibiotics - Bacillus sp. NSP9.1.
KEGG pathway banp00998
Class: Metabolism > Biosynthesis of other secondary metabolites
